L-carnitine degradation III in an organism or community that the file does not name
Subsystem of GCA_003697165.2 (dienerlab/2026_strain_course), a genome-scale metabolic model of an organism or community that the file does not name. It holds 4 reactions and 9 genes.

reaction | equation | compartment | EC | gene rule | PMID
(S)-malate:NAD+ oxidoreductase (decarboxylating) | NAD + L-Malate => CO2 + Pyruvate + NADH | cytosol | 1.1.1.38 | CP033092_2_1351 or CP033092_2_2360 | -
oxaloacetate carboxy-lyase (pyruvate-forming) | H+ + Oxaloacetate => CO2 + Pyruvate | cytosol | 1.1.1.40 | CP033092_2_1351 or CP033092_2_2044 or CP033092_2_2360 | -
Acetaldehyde:NADP+ oxidoreductase | H2O + NADP + Acetaldehyde => 2 H+ + NADPH + Acetate | cytosol | 1.2.1.4 | CP033092_2_1142 or CP033092_2_117 or CP033092_2_2327 or CP033092_2_2393 or CP033092_2_2416 or CP033092_2_3471 | -
6-Oxohexanoate:NADP oxidoreductase | H2O + NADP + 6-Oxohexanoate <=> 2 H+ + NADPH + Adipate | cytosol | 1.2.1.4 | CP033092_2_1142 or CP033092_2_117 or CP033092_2_2327 or CP033092_2_2393 or CP033092_2_2416 or CP033092_2_3471 | -